One subsystem of Model Exported from COBRA Toolbox (emilpaulitz/PCM), a genome-scale metabolic model of Arabidopsis thaliana: 7 reactions and 2 genes.

- L-Tryptophan [chloroplast] => Melatonin biosynthesis ex-/import constraint [chloroplast] + L-Tryptophan [cytosol]. transport of tryptophan, no gene assigned.
- Melatonin biosynthesis ex-/import constraint [chloroplast] + Serotonin [cytosol] => Serotonin [chloroplast]. transport of serotonin, no gene assigned.
- [FA0705] CoA 2:0 [Acetyl coenzyme A] + Serotonin => CoA + N-Acetylserotonin in the chloroplast. acetyl-CoA:aralkylamine N-acetyltransferase (EC 2.3.1.87), encoded by NSI [At1g32070] or AT1G26220 [At1g26220]. Rhea 25217, 25218; KEGG R02911; MetaNetX MNXR146465. Imported from aragem model, gpr from Uniprot
- N-Acetylserotonin [chloroplast] => Melatonin precursor export pseudo metabolite [chloroplast] + N-Acetylserotonin [cytosol]. transport of N-Acetylserotonin, no gene assigned.
- Melatonin biosynthesis ex-/import constraint [chloroplast] + 5-Methoxytryptamine [cytosol] => 5-Methoxytryptamine [chloroplast]. transport of 5-methoxytryptamine, no gene assigned.
- [FA0705] CoA 2:0 [Acetyl coenzyme A] + 5-Methoxytryptamine => CoA + Melatonin in the chloroplast. SNAT reaction producing melatonin, encoded by NSI [At1g32070].
- Melatonin [chloroplast] => Melatonin precursor export pseudo metabolite [chloroplast] + Melatonin [cytosol]. transport of melatonin, no gene assigned.

Genes: NSI, AT1G26220

Subsystem: MetaCyc:serotonin and melatonin biosynthesis II